phospholipid biosynthesis (CL(18:1(9Z)/15:0cyclo/14:0/15:0cyclo) 9)---------delete (PW001721)

Organism: Escherichia coli K-12 MG1655
Source: ECMDB